# Cardiolipin Biosynthesis CL(20:2(11Z,14Z)/20:2(11Z,14Z)/20:2(11Z,14Z)/16:1(9Z)) (SMP0329681)

Organism: Mus musculus
Category: Metabolite Pathway / Metabolic

## Description
Cardiolipin (CL) is an important component of the inner mitochondrial membrane where it constitutes about 20% of the total lipid composition. It is essential for the optimal function of numerous enzymes that are involved in mitochondrial energy metabolism (Wikipedia). Cardiolipin biosynthesis occurs mainly in the mitochondria, but there also exists an alternative synthesis route for CDP-diacylglycerol that takes place in the endoplasmic reticulum. This second route may supplement this pathway. All membrane-localized enzymes are coloured dark green in the image. First, dihydroxyacetone phosphate (or glycerone phosphate) from glycolysis is used by the cytosolic enzyme glycerol-3-phosphate dehydrogenase [NAD(+)] to synthesize sn-glycerol 3-phosphate. Second, the mitochondrial outer membrane enzyme glycerol-3-phosphate acyltransferase esterifies an acyl-group to the sn-1 position of sn-glycerol 3-phosphate to form 1-acyl-sn-glycerol 3-phosphate (lysophosphatidic acid or LPA). Third, the enzyme 1-acyl-sn-glycerol-3-phosphate acyltransferase converts LPA into phosphatidic acid (PA or 1,2-diacyl-sn-glycerol 3-phosphate) by esterifying an acyl-group to the sn-2 position of the glycerol backbone. PA is then transferred to the inner mitochondrial membrane to continue cardiolipin synthesis. Fourth, magnesium-dependent phosphatidate cytidylyltransferase catalyzes the conversion of PA into CDP-diacylglycerol. Fifth, CDP-diacylglycerol--glycerol-3-phosphate 3-phosphatidyltransferase synthesizes phosphatidylglycerophosphate (PGP). Sixth, phosphatidylglycerophosphatase and protein-tyrosine phosphatase dephosphorylates PGP to form phosphatidylglycerol (PG). Last, cardiolipin synthase catalyzes the synthesis of cardiolipin by transferring a phosphatidyl group from a second CDP-diacylglycerol to PG. It requires a divalent metal cation cofactor.

## Reactions among these elements
1. Dihydroxyacetone phosphate + NADH => Glycerol 3-phosphate + NAD; enzyme: Glycerol-3-phosphate dehydrogenase [NAD(+)], cytoplasmic (Gpd1)
2. Eicosadienoyl-CoA + Glycerol 3-phosphate => Coenzyme A + LysoPA(20:2(11Z,14Z)/0:0); enzyme: Glycerol-3-phosphate acyltransferase (Gpam)
3. LysoPA(20:2(11Z,14Z)/0:0) + Eicosadienoyl-CoA => Coenzyme A + PA(20:2(11Z,14Z)/20:2(11Z,14Z)); enzyme: 1-Acyl-sn-glycerol-3-phosphate acyltransferase epsilon

## Proteins
Glycerol-3-phosphate dehydrogenase [NAD(+)], cytoplasmic (Gpd1, P13707); Glycerol-3-phosphate dehydrogenase [NAD(+)], cytoplasmic (Gpd1, Q5DTS5); 1-Acyl-sn-glycerol-3-phosphate acyltransferase epsilon (Agpat5, Q9D1E8); 1-acyl-sn-glycerol-3-phosphate acyltransferase epsilon (Agpat5, Q8CGN6); Phosphatidate cytidylyltransferase 2 (Cds2, Q99L43); Phosphatidate cytidylyltransferase 2 (Cds2, Q6NSU1); CDP-diacylglycerol--glycerol-3-phosphate 3-phosphatidyltransferase, mitochondrial (Pgs1, Q8BHF7); CDP-diacylglycerol--glycerol-3-phosphate 3-phosphatidyltransferase, mitochondrial (Pgs1, Q8R4R7); Phosphatidylglycerophosphatase and protein-tyrosine phosphatase 1 (Ptpmt1, Q66GT5); Phosphatidylglycerophosphatase and protein-tyrosine phosphatase 1 (Ptpmt1, Q9D622); Glycerol-3-phosphate acyltransferase; Cardiolipin synthase

## Genes in the diagram
Gpam, Crls1

## Metabolites
Coenzyme A; Cytidine monophosphate; Cytidine triphosphate; Dihydroxyacetone phosphate; Eicosadienoyl-CoA; Glycerol 3-phosphate; Hydrogen Ion; LysoPA(20:2(11Z,14Z)/0:0); NAD; NADH; PA(20:2(11Z,14Z)/20:2(11Z,14Z)); PG(16:0/16:0); Phosphate; Pyrophosphate; Water

## References
PMID 3027100, PMID 3755721, PMID 3015943, PMID 1721057, PMID 16682971, PMID 16141072